One subsystem of all_models_refined (auz107/DS_Lab), a genome-scale metabolic model of Cereibacter sphaeroides: 22 reactions.

reaction | equation | compartment | EC | gene rule | PMID
hydroxymethylglutaryl-CoA lyase | (S)-3-Hydroxy-3-methylglutaryl-CoA <-> Acetyl-CoA + H + Acetoacetate | several | - | - | -
isopropylmalate isomerase | (2S)-2-Isopropylmalate <-> H2O + 2-Isopropylmaleate | several | - | - | -
isopropylmalate isomerase | (2R,3S)-3-Isopropylmalate <-> H2O + 2-Isopropylmaleate | several | - | - | -
isopropylmalate isomerase | (R)-2-Methylmalate <-> H2O + 2-Methylmaleate | several | - | - | -
isopropylmalate isomerase | D-erythro-3-Methylmalate <-> H2O + 2-Methylmaleate | several | - | - | -
acetolactate synthase | CO2 + 2-Acetolactate <-> 2 Pyruvate + H | several | - | - | -
acetolactate synthase | CO2 + (S)-2-Acetolactate <-> 2 Pyruvate + H | several | - | - | -
acetolactate synthase | Pyruvate + H + 2-Oxobutanoate -> CO2 + (S)-2-Aceto-2-hydroxybutanoate | several | - | - | -
ketol-acid reductoisomerase | (S)-2-Aceto-2-hydroxybutanoate <-> (R)-3-Hydroxy-3-methyl-2-oxopentanoate | several | - | - | -
ketol-acid reductoisomerase | NADP + (R)-2,3-Dihydroxy-3-methylpentanoate <-> NADPH + H + (R)-3-Hydroxy-3-methyl-2-oxopentanoate | several | - | - | -
ketol-acid reductoisomerase | NADPH + H + 2-Acetolactate <-> NADP + 2,3-Dihydroxy-3-methylbutanoate | several | - | - | -
dihydroxy-acid dehydratase | 2,3-Dihydroxy-3-methylbutanoate -> H2O + 3-Methyl-2-oxobutanoicacid | several | - | - | -
branched-chain amino acid aminotransferase | 2-Oxoglutarate + L-Valine <-> L-Glutamate + 3-Methyl-2-oxobutanoicacid | several | - | - | -
branched-chain amino acid aminotransferase | 2-Oxoglutarate + L-Isoleucine <-> L-Glutamate + (S)-3-Methyl-2-oxopentanoicacid | several | - | - | -
branched-chain amino acid aminotransferase | 2-Oxoglutarate + L-Leucine <-> L-Glutamate + 4-Methyl-2-oxopentanoate | several | - | - | -
dihydroxy-acid dehydratase | (R)-2,3-Dihydroxy-3-methylpentanoate <-> H2O + (S)-3-Methyl-2-oxopentanoicacid | several | - | - | -
dihydroxy-acid dehydratase | (R)-2,3-Dihydroxy-3-methylbutanoate <-> H2O + 3-Methyl-2-oxobutanoicacid | several | - | - | -
ketol-acid reductoisomerase | NADP + (R)-2,3-Dihydroxy-3-methylbutanoate <-> NADPH + H + (S)-2-Acetolactate | several | - | - | -
3-isopropylmalate dehydrogenase | NADH + CO2 + 2-Oxobutanoate <-> NAD + D-erythro-3-Methylmalate | several | - | - | -
3-isopropylmalate dehydrogenase | NADH + H + (2S)-2-Isopropyl-3-oxosuccinate <-> NAD + (2R,3S)-3-Isopropylmalate | several | - | - | -
dihydroxy-acid dehydratase | 6-Phospho-D-gluconate -> H2O + 2-Dehydro-3-deoxy-6-phospho-D-gluconate | several | - | - | -
RXN1404 | H2O + (S)-3-Hydroxyisobutyryl-CoA -> CoA + 2 H + (S)-3-Hydroxyisobutyrate | several | - | - | -

Subsystem: Valine, leucine and isoleucine biosynthesis